NAD biosynthesis from 2-amino-3-carboxymuconate semialdehyde in an organism or community that the file does not name
Subsystem of L_lactis_3A (DriesClose/Validation-PaRMMoSaHN), a genome-scale metabolic model of an organism or community that the file does not name. It holds 3 reactions and 2 genes.

1. ATP:nicotinamide-nucleotide adenylyltransferase (rxn00105_c0), EC 2.7.7.18
   ATP + Nicotinamide ribonucleotide ⇌ PPi + NAD  (cytosol)
   Genes: EABAIN_05880
   KEGG R00137; MetaNetX MNXR95841

2. ATP:nicotinamide-nucleotide adenylyltransferase (rxn02155_c0), EC 2.7.7.18
   ATP + Nicotinate ribonucleotide ⇌ PPi + Deamido-NAD  (cytosol)
   Genes: EABAIN_05880
   KEGG R03005; MetaNetX MNXR101978

3. deamido-NAD+:ammonia ligase (AMP-forming) (rxn00138_c0), EC 6.3.1.5
   ATP + NH3 + Deamido-NAD → PPi + 2 H+ + NAD + AMP  (cytosol)
   Genes: EABAIN_05900
   KEGG R00189; MetaNetX MNXR101897

Genes: EABAIN_05880, EABAIN_05900